One subsystem of SRR9222396.asm1 (Gibbons-Lab/2021_microbiome_course_data), a genome-scale metabolic model of an organism or community that the file does not name: 4 reactions and 4 genes.
The model file names no subsystems; reactions are grouped by the subsystem or pathway that their identifiers have in BiGG, VMH, KEGG or MetaCyc, so a group may be only a fragment of its pathway.

1. Malic enzyme (NAD), EC 1.1.1.38, 1.1.1.39
   L-Malate + Nicotinamide adenine dinucleotide → CO2 + Nicotinamide adenine dinucleotide - reduced + Pyruvate  (cytosol)
   Genes: k141_7_4

2. Malic enzyme (NADP), EC 1.1.1.40
   L-Malate + Nicotinamide adenine dinucleotide phosphate → CO2 + Nicotinamide adenine dinucleotide phosphate - reduced + Pyruvate  (cytosol)
   Genes: k141_7_4

3. Inorganic diphosphatase, EC 3.6.1.1
   H2O + Diphosphate → H+ + 2 Phosphate  (cytosol)
   Genes: k141_162_40 or k141_79_25

4. Phosphoenolpyruvate carboxykinase, EC 4.1.1.49
   ATP + Oxaloacetate → ADP + CO2 + Phosphoenolpyruvate  (cytosol)
   Genes: k141_125_6

Genes: k141_7_4, k141_162_40, k141_79_25, k141_125_6

Subsystem: Anaplerotic Reactions